Lactobacillus curvatus strain RI-193 (Tjmoutinho/Lactobacillus): Arginine and proline metabolism
Organism: Latilactobacillus curvatus
4 reactions and 3 genes.
The model file names no subsystems; reactions are grouped by the subsystem or pathway that their identifiers have in BiGG, VMH, KEGG or MetaCyc, so a group may be only a fragment of its pathway.

1. L-glutamate 5-semialdehyde dehydratase (spontaneous) (rxn02374_c)
   L-Glutamate5-semialdehyde => H2O + H+ + 1-Pyrroline-5-carboxylate  (cytosol)

2. L-Proline:NADP+ 5-oxidoreductase (rxn00931_c), EC 1.5.1.2
   NADP + L-Proline <=> NADPH + 2 H+ + 1-Pyrroline-5-carboxylate  (cytosol)
   Genes: 28038__SBML_DOT#SBML_DOT__peg_._1594

3. L-Proline:NAD+ 5-oxidoreductase (rxn00929_c), EC 1.5.1.2
   NAD + L-Proline <=> NADH + 2 H+ + 1-Pyrroline-5-carboxylate  (cytosol)
   Genes: 28038__SBML_DOT#SBML_DOT__peg_._1594

4. 4-Guanidinobutanoate amidinohydrolase (rxn01462_c), EC 3.5.3.7
   H2O + 4-Guanidinobutanoate <=> Urea + GABA  (cytosol)
   Genes: 28038__SBML_DOT#SBML_DOT__peg_._1761 or 28038__SBML_DOT#SBML_DOT__peg_._412

Genes: 28038__SBML_DOT#SBML_DOT__peg_._1761, 28038__SBML_DOT#SBML_DOT__peg_._412, 28038__SBML_DOT#SBML_DOT__peg_._1594